Arginine and proline metabolism in Pseudoalteromonas luteoviolacea
Subsystem of KBase model GCF_001750165.1, a genome-scale metabolic model of Pseudoalteromonas luteoviolacea. It holds 29 reactions and 29 genes.
The model file names no subsystems; reactions are grouped by the subsystem or pathway that their identifiers have in BiGG, VMH, KEGG or MetaCyc, so a group may be only a fragment of its pathway.

- trans-4-Hydroxy-L-proline <=> cis-4-Hydroxy-D-proline in the cytosol. trans-4-Hydroxy-L-proline 2-epimerase (EC 5.1.1.8), encoded by S4054249_RS08025.
- NH3 + 2,5-Dioxopentanoate => H2O + H+ + 1-Pyrroline-4-hydroxy-2-carboxylate in the cytosol. 1-Pyrroline-4-hydroxy-2-carboxylate aminohydrolase (decyclizing) (EC 3.5.4.22), encoded by S4054249_RS08020.
- FAD + L-Proline <=> FADH2 + 1-Pyrroline-5-carboxylate in the cytosol. Proline dehydrogenase (EC 1.5.99.8), encoded by S4054249_RS17880.
- NADP + L-Proline <=> NADPH + 2 H+ + 1-Pyrroline-5-carboxylate in the cytosol. L-Proline:NADP+ 5-oxidoreductase (EC 1.5.1.2), encoded by S4054249_RS04545.
- NAD + L-Proline <=> NADH + 2 H+ + 1-Pyrroline-5-carboxylate in the cytosol. L-Proline:NAD+ 5-oxidoreductase (EC 1.5.1.2), encoded by S4054249_RS04545.
- 2-Oxoglutarate + N-Acetylornithine <=> L-Glutamate + 2-Acetamido-5-oxopentanoate in the cytosol. N2-Acetyl-L-ornithine:2-oxoglutarate aminotransferase (EC 2.6.1.11), encoded by S4054249_RS01570 and S4054249_RS22045 and S4054249_RS21365.
- 2-Oxoglutarate + N2-Succinyl-L-ornithine <=> L-Glutamate + N-Succinyl-L-glutamate 5-semialdehyde in the cytosol. N2-succinyl-L-ornithine:2-oxoglutarate 5-aminotransferase (EC 2.6.1.13, 2.6.1.81), encoded by S4054249_RS01570 and S4054249_RS22045.
- ATP + L-Glutamate <=> ADP + L-Glutamyl 5-phosphate in the cytosol. ATP:L-glutamate 5-phosphotransferase (EC 2.7.2.11), encoded by S4054249_RS18455.
- NADPH + H+ + L-Glutamyl 5-phosphate => NADP + Phosphate + L-Glutamate5-semialdehyde in the cytosol. L-glutamate-5-semialdehyde:NADP+ 5-oxidoreductase (phosphorylating) (EC 1.2.1.41), encoded by S4054249_RS04130.
- L-Glutamate5-semialdehyde => H2O + H+ + 1-Pyrroline-5-carboxylate in the cytosol. L-glutamate 5-semialdehyde dehydratase (spontaneous), no gene assigned.
- H2O + NAD + L-Glutamate5-semialdehyde => NADH + L-Glutamate + 2 H+ in the cytosol. L-Glutamate 5-semialdehyde:NAD+ oxidoreductase (EC 1.2.1.88, 1.5.1.12), encoded by S4054249_RS17880.
- Acetyl-CoA + L-Glutamate => CoA + H+ + N-Acetyl-L-glutamate in the cytosol. Acetyl-CoA:L-glutamate N-acetyltransferase (EC 2.3.1.1), encoded by S4054249_RS25180 and S4054249_RS02840.
- ATP + N-Acetyl-L-glutamate <=> ADP + n-acetylglutamyl-phosphate in the cytosol. ATP:N-acetyl-L-glutamate 5-phosphotransferase (EC 2.7.2.8), encoded by S4054249_RS18395.
- NADPH + H+ + n-acetylglutamyl-phosphate => NADP + Phosphate + 2-Acetamido-5-oxopentanoate in the cytosol. N-acetyl-L-glutamate-5-semialdehyde:NADP+ 5-oxidoreductase (phosphrylating) (EC 1.2.1.38), encoded by S4054249_RS18400.
- H2O + N-Succinyl-L-glutamate <=> L-Glutamate + Succinate in the cytosol. N-succinyl-L-glutamate amidohydrolase (EC 3.5.1.96), encoded by S4054249_RS11775.
- H2O + NAD + N-Succinyl-L-glutamate 5-semialdehyde => NADH + 2 H+ + N-Succinyl-L-glutamate in the cytosol. N-succinyl-L-glutamate 5-semialdehyde:NAD+ oxidoreductase (EC 1.2.1.-, 1.2.1.71), encoded by S4054249_RS01580.
- H2O + 4-Guanidinobutanamide => NH3 + 4-Guanidinobutanoate in the cytosol. 4-Guanidinobutanamide amidohydrolase (EC 3.5.1.4), encoded by S4054249_RS11105 and S4054249_RS00565.
- L-Arginine + H+ => CO2 + Agmatine in the cytosol. L-arginine carboxy-lyase (agmatine-forming) (EC 4.1.1.19), encoded by S4054249_RS00805.
- H2O + Agmatine => Urea + Putrescine in the cytosol. Agmatine amidinohydrolase (EC 3.5.3.11), encoded by S4054249_RS21810.
- H2O + Agmatine => NH3 + N-Carbamoylputrescine in the cytosol. Agmatine iminohydrolase (EC 3.5.3.12), encoded by S4054249_RS11100.
- L-Arginine + Succinyl-CoA => CoA + H+ + N2-Succinyl-L-arginine in the cytosol. succinyl-CoA:L-arginine N2-succinyltransferase (EC 2.3.1.109), encoded by S4054249_RS01575 and S4054249_RS22040.
- 2 H2O + 2 H+ + N2-Succinyl-L-arginine => CO2 + 2 NH3 + N2-Succinyl-L-ornithine in the cytosol. N2-succinyl-L-arginine iminohydrolase (decarboxylating) (EC 2.6.1.69, 3.5.3.23), encoded by S4054249_RS12370.
- H2O + N-Acetylornithine <=> Acetate + Ornithine in the cytosol. N2-Acetyl-L-ornithine amidohydrolase (EC 3.5.1.14, 3.5.1.16), encoded by S4054249_RS18405.
- Ornithine + Carbamoylphosphate => Phosphate + H+ + Citrulline in the cytosol. Carbamoyl-phosphate:L-ornithine carbamoyltransferase (EC 2.1.3.3), encoded by S4054249_RS18390.
- Ornithine + H+ => CO2 + Putrescine in the cytosol. L-ornithine carboxy-lyase (putrescine-forming) (EC 4.1.1.17), no gene assigned.
- FAD + trans-4-Hydroxy-L-proline <=> FADH2 + 3-Hydroxy-L-1-pyrroline-5-carboxylate in the cytosol. trans-4-Hydroxy-L-proline:(acceptor) oxidoreductase (EC 1.5.-.-), encoded by S4054249_RS17880.
- H2O + NADP + 4-Aminobutanal => NADPH + 2 H+ + GABA in the cytosol. 4-Aminobutyraldehyde:NAD+ oxidoreductase (EC 1.2.1.3), encoded by S4054249_RS21760 and S4054249_RS25735.
- H2O + NAD + 4-Aminobutanal => NADH + 2 H+ + GABA in the cytosol. 4-aminobutanal:NAD+ 1-oxidoreductase (EC 1.2.1.-, 1.2.1.19, 1.2.1.3), encoded by S4054249_RS21760 and S4054249_RS25735.
- H2O + 3 H+ + Allophanate => 2 CO2 + 2 NH3 in the cytosol. Urea-1-carboxylate amidohydrolase (EC 3.5.1.54), encoded by S4054249_RS10205 and S4054249_RS10210.